105841.0 (lanl/friendlyNets): genome-scale metabolic model of Anaerostipes caccae
File 105841.0.xml in the GitHub repository lanl/friendlyNets.

The model has 1031 reactions, 996 metabolites and 956 genes. Metabolites by compartment: cytosol 925, extracellular space 71.
The model file names no subsystems; reactions are grouped by the subsystem or pathway that their identifiers have in BiGG, VMH, KEGG or MetaCyc, so a group may be only a fragment of its pathway.

Subsystems (reactions, genes):
- Reactions with no subsystem: 227, 201
- Transport: 78, 203
- Exchange and demand reactions: 74, 0
- Purine metabolism: 66, 50
- Pyrimidine metabolism: 56, 41
- Porphyrin and chlorophyll metabolism: 34, 23
- Fatty acid biosynthesis: 22, 6
- Phenylalanine, tyrosine and tryptophan biosynthesis: 21, 22
- Glycine, serine and threonine metabolism: 17, 39
- Cysteine and methionine metabolism: 16, 14
- Galactose metabolism: 16, 81
- Nicotinate and nicotinamide metabolism: 15, 11
- Folate biosynthesis: 14, 14
- Lysine biosynthesis: 14, 11
- Glycolysis / Gluconeogenesis: 13, 30
- Pantothenate and CoA biosynthesis: 13, 11
- Arginine and proline metabolism: 13, 18
- Pentose phosphate pathway: 13, 38
- Fatty acid elongation: 12, 2
- Terpenoid backbone biosynthesis: 12, 8
- Amino sugar and nucleotide sugar metabolism: 12, 11
- Histidine metabolism: 11, 11
- Alanine, aspartate and glutamate metabolism: 11, 26
- Valine, leucine and isoleucine biosynthesis: 11, 14
- Ubiquinone and other terpenoid-quinone biosynthesis: 11, 5
- Glyoxylate and dicarboxylate metabolism: 9, 13
- Riboflavin metabolism: 9, 5
- Thiamine metabolism: 9, 7
- One carbon pool by folate: 9, 8
- Fatty Acid Degradation: 9, 5
- Starch and sucrose metabolism: 8, 8
- Peptidoglycan biosynthesis: 7, 6
- Citrate cycle (TCA cycle): 7, 7
- Fructose and mannose metabolism: 7, 27
- Propanoate metabolism: 7, 27
- Streptomycin biosynthesis: 6, 14
- Methane metabolism: 6, 9
- Valine, leucine and isoleucine degradation: 6, 3
- Pyruvate metabolism: 6, 9
- Vitamin B6 metabolism: 6, 5
- biotin biosynthesis I: 6, 4
- Glycerolipid metabolism: 5, 19
- Glycerophospholipid metabolism: 5, 6
- Butanoate metabolism: 5, 14
- Pentose and glucuronate interconversions: 4, 10
- Inositol phosphate metabolism: 4, 8
- superpathway of chorismate metabolism: 4, 1
- molybdenum cofactor biosynthesis: 4, 4
- Benzoate degradation: 3, 4
- Biotin metabolism: 3, 1
- Nitrogen metabolism: 3, 2
- D-Glutamine and D-glutamate metabolism: 3, 3
- beta-Alanine metabolism: 3, 3
- 6-hydroxymethyl-dihydropterin diphosphate biosynthesis II (Methanocaldococcus): 3, 0
- ubiquinol-8 biosynthesis (eukaryotic): 3, 0
- glycine biosynthesis II: 3, 0
- L-methionine biosynthesis I: 3, 0
- Taurine and hypotaurine metabolism: 2, 2
- Phenylalanine metabolism: 2, 14
- Phosphonate and phosphinate metabolism: 2, 2
- Carbon fixation in photosynthetic organisms: 2, 5
- Lysine degradation: 2, 3
- Glutathione metabolism: 2, 2
- ATP biosynthesis: 2, 18
- adenosylcobalamin biosynthesis II (aerobic): 2, 1
- D-Alanine metabolism: 2, 2
- Sulfur metabolism: 2, 3
- thiazole biosynthesis II (aerobic bacteria): 2, 2
- 2-aminoethylphosphonate degradation III: 2, 0
- Biosynthesis of siderophore group nonribosomal peptides: 1, 1
- S-adenosyl-L-methionine cycle I: 1, 1
- (aminomethyl)phosphonate degradation: 1, 1
- L-lysine biosynthesis I: 1, 1
- glycerol degradation I: 1, 1
- L-idonate degradation: 1, 1
- superoxide radicals degradation: 1, 1
- rubber biosynthesis: 1, 1
- glycerol degradation V: 1, 9
- Synthesis and degradation of ketone bodies: 1, 2
- ophiobolin F biosynthesis: 1, 1
- phenylmercury acetate degradation: 1, 1
- Selenocompound metabolism: 1, 1
- L-ascorbate degradation I (bacterial, anaerobic): 1, 1
- Lipopolysaccharide biosynthesis: 1, 1
- 9-decynoate biosynthesis: 1, 1
- sedoheptulose bisphosphate bypass: 1, 1
- thiamine diphosphate biosynthesis I (E. coli): 1, 1
- cytidylyl molybdenum cofactor biosynthesis: 1, 2
- prenylated FMNH2 biosynthesis: 1, 1
- thiazole biosynthesis I (facultative anaerobic bacteria): 1, 1
- S-methyl-5'-thioadenosine degradation III: 1, 1
- methylerythritol phosphate pathway I: 1, 1
- glycogen degradation I: 1, 1
- Tryptophan metabolism: 1, 0
- L-lysine degradation VII: 1, 0
- poly(ribitol phosphate) wall teichoic acid biosynthesis I (B. subtilis): 1, 0
- enterobacterial common antigen biosynthesis: 1, 0
- Tyrosine metabolism: 1, 0
- L-cysteine degradation II: 1, 0

Biomass reaction biomass: 0.00719528 Mn2+ + 0.0251172 Phosphatidylglycerol dioctadecanoyl + 0.00719528 Sulfate + 0.00309563 Stearoyllipoteichoic acid (n=24), linked, glucose substituted + 0.00719528 Heme + 0.0251172 Stearoylcardiolipin (B. subtilis) + 0.00309563 Stearoyllipoteichoic acid (n=24), linked, N-acetyl-D-glucosamine + 0.00309563 Stearoyllipoteichoic acid (n=24), linked, D-alanine substituted + 0.0116907 dGTP + 0.00719528 S-Adenosyl-L-methionine + 0.409331 Glycine + 0.176189 L-Phenylalanine + RNA transcription + Protein biosynthesis + 0.00719528 Siroheme + 0.161028 L-Proline + 0.00719528 Calomide + 0.00719528 Tetrahydrofolate + 0.00719528 FAD + 0.0544956 L-Tryptophan + 0.0151845 TTP + 0.0424026 GTP + 0.00309563 glycerol teichoic acid (n=45), linked, unsubstituted + 0.11104 L-Tyrosine + 0.186842 L-Threonine + 0.00309563 Stearoyllipoteichoic acid (n=24), linked, unsubstituted + 0.267561 L-Alanine + 0.0261242 CTP + 0.261005 L-Glutamine + 0.0251172 phosphatidylethanolamine dioctadecanoyl + 41.2914 ATP + 0.00719528 NADP + 0.056954 L-Cysteine + 0.00719528 Fe2+ + 0.00719528 BIOT + 0.193398 L-Arginine + 0.00719528 Putrescine + 0.34746 L-Leucine + 0.00719528 UDP-N-acetylglucosamine + 0.00719528 CoA + 0.00719528 ACP + 0.00719528 Spermidine + 0.148326 L-Aspartate + 0.00719528 TPP + 0.00309563 glycerol teichoic acid (n=45), linked, D-ala substituted + 0.00719528 Mg + 0.00309563 Bactoprenyl diphosphate + 0.00719528 NAD + DNA replication + 0.261005 L-Glutamate + 0.00309563 Peptidoglycan polymer (n subunits) + 0.00309563 tcam + 0.0151845 dATP + 0.00719528 FMN + 0.00719528 Ca2+ + 0.00719528 K+ + 0.216753 L-Serine + 0.00719528 GSH + 0.00719528 Zn2+ + 0.00719528 Menaquinone 8 + 0.307716 L-Valine + 0.148326 L-Asparagine + 41.257 H+ + 0.0819482 L-Histidine + 0.113498 L-Methionine + 0.00719528 Cl- + 0.0116907 dCTP + 0.00719528 Riboflavin + 0.270429 L-Isoleucine + 0.0282247 UTP + 0.00719528 5-Methyltetrahydrofolate + 0.00719528 fe3 + 0.323695 L-Lysine + 0.00719528 10-Formyltetrahydrofolate + 0.00309563 glycerol teichoic acid (n=45), linked, glucose substituted + 0.00719528 Ubiquinone-8 + 0.00719528 Co2+ + 0.00719528 Cu2+ + 0.00719528 Pyridoxal phosphate + 0.00719528 2-Demethylmenaquinone 8 => Biomass + 0.00719528 Cobinamide + 41.2498 Phosphate + 0.00719528 apo-ACP + 0.00719528 Dimethylbenzimidazole + 41.257 ADP + 0.0123825 Peptidoglycan polymer (n-1 subunits) + 45.354 H2O + 0.184897 PPi